Pentose phosphate pathway in Yersinia enterocolitica subsp palearctica PhRBD Ye1
Subsystem of AGORA2 Yersinia enterocolitica subsp palearctica PhRBD Ye1, a genome-scale metabolic model of Yersinia enterocolitica subsp palearctica PhRBD Ye1, version 2.01. It holds 27 reactions and 41 genes.

- 5-Dehydro-D-gluconate + proton + Nicotinamide adenine dinucleotide phosphate - reduced ⇌ D-gluconate + Nicotinamide adenine dinucleotide phosphate in the cytosol. 5-dehydro-D-gluconate reductase (EC 1.1.1.69), encoded by IOK_RS13290 or WP_005159242.1.
- ATP + D-gluconate → 6-Phospho-D-gluconate + ADP + proton in the cytosol. gluconokinase (EC 2.7.1.12), encoded by (IOK_RS13295 or IOK_RS16435) or (IOK_RS13295 or IOK_RS16435).
- 6-Phospho-D-gluconate → 2-Dehydro-3-deoxy-D-gluconate 6-phosphate + Water in the cytosol. 6-phosphogluconate dehydratase (EC 4.2.1.12), encoded by 1071969.3.1248_2.peg.
- 2-Dehydro-3-deoxy-D-gluconate 6-phosphate ⇌ Glyceraldehyde 3-phosphate + Pyruvate in the cytosol. 2-dehydro-3-deoxy-D-gluconate-6-phosphate (EC 4.1.2.14), encoded by 1071969.3.2521_1.peg.
- 2-deoxy-D-ribose 5-phosphate(2-) ⇌ Acetaldehyde + Glyceraldehyde 3-phosphate in the cytosol. 2-Deoxy-D-ribose-5-phosphate acetaldehyde-lyase (EC 4.1.2.4), encoded by IOK_RS13725 or IOK_RS07765.
- Glyceraldehyde 3-phosphate + Sedoheptulose 7-phosphate ⇌ D-Erythrose 4-phosphate + D-Fructose 6-phosphate in the cytosol. Transaldolase (EC 2.2.1.2), encoded by 1071969.3.342_41.peg.
- Sedoheptulose 1,7-bisphosphate ⇌ Dihydroxyacetone phosphate + D-Erythrose 4-phosphate in the cytosol. Sedoheptulose 1,7-bisphosphate D-glyceraldehyde-3-phosphate-lyase (EC 4.1.2.13), encoded by IOK_RS17320.
- D-Erythrose 4-phosphate + D-xylulose 5-phosphate(2-) ⇌ D-Fructose 6-phosphate + Glyceraldehyde 3-phosphate in the cytosol. Transketolase (EC 2.2.1.1), encoded by 1071969.3.349_42.peg.
- proton + Thiamine diphosphate + D-xylulose 5-phosphate(2-) ⇌ alpha,beta-Dihydroxyethyl-ThDP + Glyceraldehyde 3-phosphate in the cytosol. D-xylulose-5-phosphate:thiamin diphosphate glycolaldehydetransferase, encoded by WP_005163551.1.
- alpha-D-Ribose 5-phosphate + D-xylulose 5-phosphate(2-) ⇌ Glyceraldehyde 3-phosphate + Sedoheptulose 7-phosphate in the cytosol. Transketolase (EC 2.2.1.1), encoded by 1071969.3.349_42.peg.
- ATP + Sedoheptulose 7-phosphate → ADP + proton + Sedoheptulose 1,7-bisphosphate in the cytosol. ATPSedoheptulose 7-phosphate 1-phosphotransferase (EC 2.7.1.11), encoded by IOK_RS02765 or WP_005165334.1.
- 6-Phospho-D-gluconate + Nicotinamide adenine dinucleotide phosphate → Carbon dioxide + Nicotinamide adenine dinucleotide phosphate - reduced + D-ribulose 5-phosphate(2-) in the cytosol. Phosphogluconate Dehydrogenase (EC 1.1.1.351, 1.1.1.44), encoded by 1071969.3.653_18.peg.
- D-ribulose 5-phosphate(2-) ⇌ D-xylulose 5-phosphate(2-) in the cytosol. Ribulose 5-Phosphate 3-Epimerase (EC 5.1.3.1), encoded by (WP_005159708.1 or IOK_RS12525) or (IOK_RS15830 or WP_005157824.1).
- alpha-D-Ribose 5-phosphate ⇌ D-ribulose 5-phosphate(2-) in the cytosol. Ribose-5-Phosphate Isomerase (EC 5.3.1.6), no gene assigned.
- ATP + 2-deoxy-D-ribose → 2-deoxy-D-ribose 5-phosphate(2-) + ADP + proton in the cytosol. Deoxyribokinase (EC 2.7.1.15), encoded by IOK_RS10205 or IOK_RS10730 or WP_005161217.1 or WP_005160891.1.
- 2-Deoxy-D-ribose 1-phosphate ⇌ 2-deoxy-D-ribose 5-phosphate(2-) in the cytosol. 2-Deoxy-D-Ribose 1-Phosphate 1, 5-Phosphomutase Ec:5.4.2.7, encoded by (WP_005163426.1 or WP_005159072.1 or IOK_RS13735) or IOK_RS18255.
- D-Glucose 6-phosphate + Nicotinamide adenine dinucleotide phosphate → 6-phospho-D-glucono-1,5-lactone + proton + Nicotinamide adenine dinucleotide phosphate - reduced in the cytosol. glucose 6-phosphate dehydrogenase, encoded by IOK_RS07560 or WP_005163030.1.
- 6-phospho-D-glucono-1,5-lactone + Water → 6-Phospho-D-gluconate + proton in the cytosol. 6-Phosphogluconolactonase (EC 3.1.1.31), encoded by 1071969.3.1089_32.peg.
- beta D-glucose + Nicotinamide adenine dinucleotide ⇌ Gluconolactone + proton + Nicotinamide adenine dinucleotide - reduced in the cytosol. beta-D-Glucose:NAD+ 1-oxoreductase (EC 1.1.1.47), encoded by 1071969.3.1037_16.peg or 1071969.3.3515_16.peg.
- beta D-glucose + Nicotinamide adenine dinucleotide phosphate ⇌ Gluconolactone + proton + Nicotinamide adenine dinucleotide phosphate - reduced in the cytosol. beta-D-Glucose:NADP+ 1-oxoreductase (EC 1.1.1.47), encoded by 1071969.3.1037_16.peg or 1071969.3.3515_16.peg.
- Sedoheptulose + ATP ⇌ Sedoheptulose 1-phosphate + ADP + proton in the cytosol. ATP:Sedoheptulose 1-Phosphotransferase (EC 2.7.1.3), encoded by IOK_RS01665.
- alpha-D-Ribose 1-phosphate ⇌ alpha-D-Ribose 5-phosphate in the cytosol. Phosphopentomutase (EC 5.4.2.-, 5.4.2.2, 5.4.2.7), encoded by (WP_005159072.1 or WP_005163426.1 or IOK_RS13735) or IOK_RS18255.
- ATP + alpha-D-Ribose 5-phosphate ⇌ AMP + proton + 5-Phospho-alpha-D-ribose 1-diphosphate in the cytosol. Phosphoribosylpyrophosphate Synthetase (EC 2.7.6.1), encoded by (IOK_RS10025 or WP_004390739.1) or WP_005164102.1.
- ATP + D-ribose → ADP + proton + alpha-D-Ribose 5-phosphate in the cytosol. Ribokinase (EC 2.7.1.15), encoded by WP_005161217.1 or WP_005160891.1 or IOK_RS10205 or IOK_RS10730.
- ATP + D-ribulose → ADP + proton + D-ribulose 5-phosphate(2-) in the cytosol. D-Ribulokinase (EC 2.7.1.47), encoded by (IOK_RS03960 or WP_005164785.1) or (WP_005157239.1 or IOK_RS16950).
- ATP + L-Ribulose → ADP + proton + L-Ribulose 5-phosphate in the cytosol. L-ribulokinase (L-ribulose) (EC 2.7.1.16), encoded by IOK_RS03960 or WP_005164785.1.
- ATP + D-xylulose → ADP + proton + D-xylulose 5-phosphate(2-) in the cytosol. Xylulokinase (EC 2.7.1.17), encoded by IOK_RS09220.

Genes: IOK_RS13290, WP_005159242.1, IOK_RS10205, IOK_RS10730, WP_005161217.1, WP_005160891.1, IOK_RS13725, IOK_RS07765, 1071969.3.2521_1.peg, 1071969.3.1248_2.peg, IOK_RS17320, IOK_RS07560, WP_005163030.1, 1071969.3.653_18.peg, IOK_RS13295, IOK_RS16435, 1071969.3.1037_16.peg, 1071969.3.3515_16.peg, IOK_RS01665, IOK_RS02765, WP_005165334.1, 1071969.3.1089_32.peg, WP_005159072.1, WP_005163426.1, IOK_RS13735, IOK_RS18255, IOK_RS10025, WP_004390739.1, WP_005164102.1, IOK_RS03960, WP_005164785.1, WP_005157239.1, IOK_RS16950, WP_005159708.1, IOK_RS12525, IOK_RS15830, WP_005157824.1, 1071969.3.342_41.peg, WP_005163551.1, 1071969.3.349_42.peg, IOK_RS09220